One subsystem of 1316411.3 (emmamglass/Bacterial_Pathogens_GENRE_Database), a genome-scale metabolic model of Streptococcus sp. HSISS2: 10 reactions and 4 genes.
The model file names no subsystems; reactions are grouped by the subsystem or pathway that their identifiers have in BiGG, VMH, KEGG or MetaCyc, so a group may be only a fragment of its pathway.
Gene identifiers with a prefix, such as sez:Sez_1399, appear to be sequence matches in KEGG and can belong to other species.

- Acetyl-CoA + Butyryl-CoA <=> 3-Oxohexanoyl-CoA + CoA in the cytosol. Acetyl-Coa C-Acyltransferase, Putative / 3-Ketoacyl-Coa Thiolase, Putative (EC 2.3.1.16, 2.3.1.9), encoded by sez:Sez_1399 or vtu:IX91_20220.
- Long-chain acyl-CoA + H2O <=> Higher fatty acid + CoA + 2 H+ in the cytosol. long-chain fatty-acyl-CoA hydrolase (EC 3.1.2.2), encoded by rst:ATY39_10555.
- Palmitoyl-CoA + H2O => Palmitate + CoA + H+ in the cytosol. Palmitoyl-Coa Deacylase (EC 3.1.2.2, 3.1.2.22), encoded by rst:ATY39_10555.
- (S)-Hydroxyoctanoyl-CoA <=> (2E)-Octenoyl-CoA + H2O in the cytosol. Enoyl-Coa Hydratase (C8:0) (EC 4.2.1.17, 4.2.1.74), encoded by dex:HWD60_13890.
- (S)-Hydroxyhexanoyl-CoA <=> (2E)-Hexenoyl-CoA + H2O in the cytosol. Enoyl-Coa Hydratase (C6:0) (EC 4.2.1.-, 4.2.1.17, 4.2.1.74), encoded by dex:HWD60_13890.
- (S)-3-Hydroxytetradecanoyl-CoA <=> (2E)-Tetradecenoyl-CoA + H2O in the cytosol. Enoyl-Coa Hydratase (C14:0) (EC 4.2.1.17, 4.2.1.74), encoded by dex:HWD60_13890.
- (S)-3-Hydroxydodecanoyl-CoA <=> (2E)-Dodecenoyl-CoA + H2O in the cytosol. Enoyl-Coa Hydratase (C12:0) (EC 4.2.1.17, 4.2.1.74), encoded by dex:HWD60_13890.
- (S)-Hydroxydecanoyl-CoA <=> (2E)-Decenoyl-CoA + H2O in the cytosol. Enoyl-Coa Hydratase (C10:0) (EC 4.2.1.17, 4.2.1.74), encoded by dex:HWD60_13890.
- (S)-3-Hydroxyacyl-CoA <=> trans-2-Enoyl-CoA + H2O in the cytosol. (3S)-3-Hydroxyacyl-CoA hydro-lyase (EC 4.2.1.-, 4.2.1.134, 4.2.1.17), encoded by dex:HWD60_13890.
- (S)-3-Hydroxyhexadecanoyl-CoA <=> (2E)-Hexadecenoyl-CoA + H2O in the cytosol. Enoyl-Coa Hydratase (C16:0) (EC 4.2.1.17, 4.2.1.74), encoded by dex:HWD60_13890.

Subsystem: Fatty acid elongation